D-Glutamine and D-glutamate metabolism in Bartonella bacilliformis
Subsystem of 774.13 (emmamglass/PATHGENN), a genome-scale metabolic model of Bartonella bacilliformis. It holds 3 reactions and 3 genes.
The model file names no subsystems; reactions are grouped by the subsystem or pathway that their identifiers have in BiGG, VMH, KEGG or MetaCyc, so a group may be only a fragment of its pathway.
Gene identifiers with a prefix, such as bbk:BARBAKC583_0827, appear to be sequence matches in KEGG and can belong to other species.

reaction | equation | compartment | EC | gene rule | PMID
Glutamate Racemase | L-Glutamate ⇌ D-Glutamate | cytosol | 5.1.1.3 | bbk:BARBAKC583_0827 | -
UDP-N-acetylmuramoyl-L-alanine:D-glutamate ligase(ADP-forming) | UDP-N-acetylmuramoyl-L-alanine + D-Glutamate + ATP → UDP-N-acetylmuramoyl-L-alanyl-D-glutamate + ADP + Phosphate + H+ | cytosol | 6.3.2.9 | bbk:BARBAKC583_0949 | -
UDP-N-acetylmuramate:L-alanine ligase (ADP-forming) | ATP + L-Alanine + UDP-MurNAc → ADP + Phosphate + H+ + UDP-N-acetylmuramoyl-L-alanine | cytosol | 6.3.2.8 | bbk:BARBAKC583_0946 | -